SRR9222483.asm1 (Gibbons-Lab/2021_microbiome_course_data): Methionine Metabolism
Organism: an organism or community that the file does not name
29 reactions and 21 genes.
The model file names no subsystems; reactions are grouped by the subsystem or pathway that their identifiers have in BiGG, VMH, KEGG or MetaCyc, so a group may be only a fragment of its pathway.

- 1,2-Dihydroxy-5-(methylthio)pent-1-en-3-one + O2 → 4-Methylthio-2-oxobutanoate + Formate + H+ in the cytosol. Acireductone dioxygenase (EC 1.13.11.54), no gene assigned.
- 4-Methylthio-2-oxobutanoate + L-Glutamate ⇌ 2-Oxoglutarate + H+ + L-Methionine in the cytosol. Methionine transaminase (EC 2.6.1.5, 2.6.1.57), encoded by k141_73_36.
- ATP + H2O + L-Methionine → S-Adenosyl-L-methionine + Phosphate + Diphosphate in the cytosol. Methionine adenosyltransferase (EC 2.5.1.6), encoded by k141_167_123.
- S-Adenosyl-L-methionine + Cytosine ⇌ 5-Methylcytosine + S-Adenosyl-L-homocysteine + H+ in the cytosol. Cytosine 5 methyltransferase (EC 2.1.1.37), encoded by k141_192_41.
- S-Adenosyl-L-homocysteine + H2O → Adenine + S-Ribosyl-L-homocysteine in the cytosol. S-adenosylhomocysteine nucleosidase (EC 3.2.2.9), encoded by k141_46_129.
- S-Ribosyl-L-homocysteine → 4,5-dihydroxy-2,3-pentanedione + L-Homocysteine in the cytosol. S-ribosylhomocysteine cleavage enzyme (EC 4.4.1.21), no gene assigned.
- ATP + 4,5-dihydroxy-2,3-pentanedione → ADP + (4S)-4-hydroxy-5-phosphonooxypentane-2,3-dione + H+ in the cytosol. Autoinducer-2 kinase, encoded by k141_54_96.
- (4S)-4-hydroxy-5-phosphonooxypentane-2,3-dione → 3-hydroxy-5-phosphonooxypentane-2,4-dione in the cytosol. Phospho-AI-2 isomerase, no gene assigned.
- CoA + 3-hydroxy-5-phosphonooxypentane-2,4-dione → Acetyl-CoA + Dihydroxyacetone phosphate in the cytosol. 3-hydroxy-2,4-pentadione 5-phosphate thiolase, encoded by k141_10_13.
- Acetyl-CoA + L-Homoserine → O Acetyl L homoserine + CoA in the cytosol. Homoserine O trans acetylase (EC 2.3.1.31), encoded by k141_148_74 or k141_97_7.
- O Acetyl L homoserine + Methanethiol → Acetate + H+ + L-Methionine in the cytosol. O acetylhomoserine  thiol  lyase (EC 2.5.1.49), encoded by k141_97_7 or (k141_191_59 and k141_211_1).
- Acetate + H+ + L-Homocysteine + Sulfite + Oxidized thioredoxin → O Acetyl L homoserine + Reduced thioredoxin + Thiosulfate in the cytosol. HCYSS2, encoded by k141_97_7.
- O Acetyl L homoserine + Hydrogen sulfide → Acetate + H+ + L-Homocysteine in the cytosol. O acetylhomoserine  thiol  lyase (EC 2.5.1.49), encoded by k141_191_59 or k141_97_7.
- O Acetyl L homoserine + L-Cysteine ⇌ Acetate + L-Cystathionine + H+ in the cytosol. Metb1 (rev) (EC 2.5.1.48), encoded by k141_72_66 or k141_97_7.
- L-Cystathionine + H2O → 2-Oxobutanoate + L-Cysteine + Ammonium in the cytosol. Cystathionine g lyase (EC 4.4.1.1), encoded by k141_191_59 or k141_72_66 or k141_97_7.
- L-Cysteine + O-Succinyl-L-homoserine → L-Cystathionine + H+ + Succinate in the cytosol. O-succinylhomoserine lyase (L-cysteine) (EC 2.5.1.48), encoded by k141_191_59 or k141_72_66 or k141_97_7.
- L-Cystathionine + H2O → L-Homocysteine + Ammonium + Pyruvate in the cytosol. Cystathionine b-lyase (EC 4.4.1.8), encoded by k141_165_56 or k141_191_59 or k141_3_6 or k141_97_7.
- S-Adenosyl-L-homocysteine + H2O ⇌ Adenosine + L-Homocysteine in the cytosol. Adenosylhomocysteinase (EC 3.3.1.1), encoded by k141_52_49.
- L-Homocysteine + L-Serine → L-Cystathionine + H2O in the cytosol. Cystathionine beta synthase (EC 4.2.1.22), encoded by k141_211_1.
- S-Adenosyl-L-methionine + L-Homocysteine → S-Adenosyl-L-homocysteine + H+ + L-Methionine in the cytosol. Homocysteine S-methyltransferase (EC 2.1.1.10), encoded by k141_46_113 or k141_54_54.
- H2O + L-Methionine → 2-Oxobutanoate + Methanethiol + Ammonium in the cytosol. Methionine g lyase (EC 4.4.1.11), encoded by k141_191_59 or k141_97_7.
- L-Homocysteine + 5 Methyltetrahydropteroyltri L glutamate C25H36N8O12 ⇌ Tetrahydropteroyltri L glutamate C24H34N8O12 + L-Methionine in the cytosol. MS_1, encoded by k141_6_26.
- 5-Methyltetrahydrofolate + L-Homocysteine → H+ + L-Methionine + 5,6,7,8-Tetrahydrofolate in the cytosol. Methionine synthase (EC 2.1.1.13), encoded by k141_54_54.
- Hydrogen sulfide + O-Succinyl-L-homoserine ⇌ L-Homocysteine + Succinate + H+ in the cytosol. O succinylhomoserine lyase  H2S (EC 2.5.1.-, 2.5.1.48), encoded by k141_191_59.
- Hydrogen sulfide + O-Succinyl-L-homoserine ⇌ H+ + L-Homocysteine + Succinate in the cytosol. O-succinylhomoserine lyase (H2S) (EC 2.5.1.-, 2.5.1.48), encoded by k141_97_7.
- L-Methionine Sulfoxide + Reduced thioredoxin → H2O + L-Methionine + Oxidized thioredoxin in the cytosol. L-methionine-S-oxide reductase (EC 1.8.4.13, 1.8.4.14), encoded by k141_107_52 or k141_72_79 or k141_73_43 or (k141_136_29 and k141_73_43).
- L-methionine-R-sulfoxide + Reduced thioredoxin → H2O + L-Methionine + Oxidized thioredoxin in the cytosol. L-methionine-R-sulfoxide reductase (EC 1.8.4.14), encoded by k141_107_52 or k141_73_43 or (k141_107_52 and k141_73_43) or (k141_136_29 and k141_73_43).
- L-Homoserine + Succinyl-CoA → CoA + O-Succinyl-L-homoserine in the cytosol. Homoserine O-succinyltransferase (EC 2.3.1.46), encoded by k141_148_74.
- H2O + O-Succinyl-L-homoserine → 2-Oxobutanoate + H+ + Ammonium + Succinate in the cytosol. O succinylhomoserine lyase  elimination   reversible (EC 2.5.1.48, 4.2.99.9), encoded by k141_191_59 or k141_97_7.